# Biosynthesis of nucleotide sugars - Pseudomonas silesiensis
KEGG pathway psil01250
Organism: Pseudomonas silesiensis (Prokaryotes > Bacteria > other Gammaproteobacteria > Pseudomonas)
Genes are placed on KEGG's reference pathway by orthology. The organism may not use every step.
Class: Pathway map

[UDP-MurNAc biosynthesis, Fru-6P => UDP-MurNAc (module M00995, complete in this genome)]
1) D-Fructose 6-phosphate => D-Glucosamine 6-phosphate. L-Glutamine + D-Fructose 6-phosphate <=> L-Glutamate + D-Glucosamine 6-phosphate (R00768, EC 2.6.1.16). Catalysed by glutamine---fructose-6-phosphate transaminase (isomerizing): PMA3_29960.
2) D-Glucosamine 6-phosphate => alpha-D-Glucosamine 1-phosphate. alpha-D-Glucosamine 1-phosphate <=> D-Glucosamine 6-phosphate (R02060, EC 5.4.2.10). Catalysed by phosphoglucosamine mutase: glmM (PMA3_25505).
3) alpha-D-Glucosamine 1-phosphate => N-Acetyl-alpha-D-glucosamine 1-phosphate. Acetyl-CoA + alpha-D-Glucosamine 1-phosphate <=> CoA + N-Acetyl-alpha-D-glucosamine 1-phosphate (R05332, EC 2.3.1.157). Catalysed by bifunctional UDP-N-acetylglucosamine pyrophosphorylase / glucosamine-1-phosphate N-acetyltransferase: glmU (PMA3_29970).
4) N-Acetyl-alpha-D-glucosamine 1-phosphate => UDP-N-acetyl-alpha-D-glucosamine. UTP + N-Acetyl-alpha-D-glucosamine 1-phosphate <=> Diphosphate + UDP-N-acetyl-alpha-D-glucosamine (R00416, EC 2.7.7.23). Catalysed by bifunctional UDP-N-acetylglucosamine pyrophosphorylase / glucosamine-1-phosphate N-acetyltransferase: glmU.
5) UDP-N-acetyl-alpha-D-glucosamine => UDP-N-acetyl-3-(1-carboxyvinyl)-D-glucosamine. Phosphoenolpyruvate + UDP-N-acetyl-alpha-D-glucosamine <=> UDP-N-acetyl-3-(1-carboxyvinyl)-D-glucosamine + Orthophosphate (R00660, EC 2.5.1.7). Catalysed by UDP-N-acetylglucosamine 1-carboxyvinyltransferase: PMA3_25025.
6) UDP-N-acetyl-3-(1-carboxyvinyl)-D-glucosamine => UDP-N-acetylmuramate. UDP-N-acetylmuramate + NAD+ <=> UDP-N-acetyl-3-(1-carboxyvinyl)-D-glucosamine + NADH + H+ (R03191, EC 1.3.1.98). Catalysed by UDP-N-acetylmuramate dehydrogenase: PMA3_06180. Alternatively: UDP-N-acetylmuramate + NADP+ <=> UDP-N-acetyl-3-(1-carboxyvinyl)-D-glucosamine + NADPH + H+ (R03192, EC 1.3.1.98). Catalysed by UDP-N-acetylmuramate dehydrogenase: PMA3_06180.

[CMP-KDO biosynthesis, ribulose-5P => CMP-KDO (module M00063, complete in this genome)]
1) D-Ribulose 5-phosphate => D-Arabinose 5-phosphate. D-Arabinose 5-phosphate <=> D-Ribulose 5-phosphate (R01530, EC 5.3.1.13). Catalysed by arabinose-5-phosphate isomerase: PMA3_25060.
2) D-Arabinose 5-phosphate => 3-Deoxy-D-manno-octulosonate 8-phosphate. 3-Deoxy-D-manno-octulosonate 8-phosphate + Orthophosphate <=> Phosphoenolpyruvate + D-Arabinose 5-phosphate + H2O (R03254, EC 2.5.1.55). Catalysed by 2-dehydro-3-deoxyphosphooctonate aldolase (KDO 8-P synthase): PMA3_04915.
3) 3-Deoxy-D-manno-octulosonate 8-phosphate => 3-Deoxy-D-manno-octulosonate. 3-Deoxy-D-manno-octulosonate 8-phosphate + H2O <=> 3-Deoxy-D-manno-octulosonate + Orthophosphate (R03350, EC 3.1.3.45). Catalysed by 3-deoxy-D-manno-octulosonate 8-phosphate phosphatase (KDO 8-P phosphatase): PMA3_25065.
4) 3-Deoxy-D-manno-octulosonate => CMP-3-deoxy-D-manno-octulosonate. CTP + 3-Deoxy-D-manno-octulosonate <=> Diphosphate + CMP-3-deoxy-D-manno-octulosonate (R03351, EC 2.7.7.38). Catalysed by 3-deoxy-manno-octulosonate cytidylyltransferase (CMP-KDO synthetase): PMA3_06170.

[dTDP-L-Rha biosynthesis, Glc-1P => dTDP-L-Rha (module M00793, complete in this genome)]
1) D-Glucose 1-phosphate => dTDP-glucose. dTTP + D-Glucose 1-phosphate <=> Diphosphate + dTDP-glucose (R02328, EC 2.7.7.24). Catalysed by glucose-1-phosphate thymidylyltransferase: PMA3_20890.
2) dTDP-glucose => dTDP-4-oxo-6-deoxy-D-glucose. dTDP-glucose <=> dTDP-4-oxo-6-deoxy-D-glucose + H2O (R06513, EC 4.2.1.46). Catalysed by dTDP-glucose 4,6-dehydratase: PMA3_20900.
3) dTDP-4-oxo-6-deoxy-D-glucose <=> dTDP-4-dehydro-beta-L-rhamnose (R06514, EC 5.1.3.13). Catalysed by dTDP-4-dehydrorhamnose 3,5-epimerase: PMA3_20885.
4) dTDP-4-dehydro-beta-L-rhamnose => dTDP-L-rhamnose. dTDP-L-rhamnose + NADP+ <=> dTDP-4-dehydro-beta-L-rhamnose + NADPH + H+ (R02777, EC 1.1.1.133). Catalysed by dTDP-4-dehydrorhamnose reductase: PMA3_20895, PMA3_27005.

[UDP-MurNAc biosynthesis, anhMurNAc => UDP-MurNAc (module M00996, complete in this genome)]
1) 1,6-Anhydro-N-acetyl-beta-muramate => N-Acetylmuramic acid 6-phosphate. ATP + 1,6-Anhydro-N-acetyl-beta-muramate + H2O <=> ADP + N-Acetylmuramic acid 6-phosphate (R12755, EC 2.7.1.170). Catalysed by anhydro-N-acetylmuramic acid kinase: PMA3_27390.
2) N-Acetylmuramic acid 6-phosphate => N-Acetylmuramate. N-Acetylmuramic acid 6-phosphate + H2O <=> N-Acetylmuramate + Orthophosphate (R11785, EC 3.1.3.105). Catalysed by N-acetyl-D-muramate 6-phosphate phosphatase: PMA3_20975.
3) N-Acetylmuramate => N-Acetylmuramic acid alpha-1-phosphate. N-Acetylmuramate + ATP <=> N-Acetylmuramic acid alpha-1-phosphate + ADP (R11024, EC 2.7.1.221). Catalysed by N-acetylmuramate 1-kinase: PMA3_27530.
4) N-Acetylmuramic acid alpha-1-phosphate => UDP-N-acetylmuramate. N-Acetylmuramic acid alpha-1-phosphate + UTP <=> UDP-N-acetylmuramate + Diphosphate (R11025, EC 2.7.7.99). Catalysed by N-acetyl-alpha-D-muramate 1-phosphate uridylyltransferase: PMA3_27525.

[UDP-Glc biosynthesis, Glc => UDP-Glc (module M00549, complete in this genome)]
1) alpha-D-Glucose => alpha-D-Glucose 6-phosphate. ATP + alpha-D-Glucose <=> ADP + alpha-D-Glucose 6-phosphate (R01786, EC 2.7.1.2). Catalysed by glucokinase: PMA3_23095.
2) alpha-D-Glucose 6-phosphate => D-Glucose 1-phosphate. D-Glucose 1-phosphate <=> alpha-D-Glucose 6-phosphate (R00959, EC 5.4.2.2). Catalysed by phosphoglucomutase: PMA3_13645; phosphomannomutase / phosphoglucomutase: PMA3_29490.
3) D-Glucose 1-phosphate => UDP-glucose. UTP + D-Glucose 1-phosphate <=> Diphosphate + UDP-glucose (R00289, EC 2.7.7.9). Catalysed by UTP--glucose-1-phosphate uridylyltransferase: PMA3_08420, PMA3_15940.

[UDP-QuiNAc biosynthesis, UDP-GlcNAc => UDP-QuiNAc (module M01009, complete in this genome)]
1) UDP-N-acetyl-alpha-D-glucosamine => UDP-2-acetamido-4-dehydro-2,6-dideoxyglucose. UDP-N-acetyl-alpha-D-glucosamine <=> UDP-2-acetamido-4-dehydro-2,6-dideoxyglucose + H2O (R10266, EC 4.2.1.135). Catalysed by UDP-N-acetylglucosamine 4,6-dehydratase: PMA3_20830.
2) UDP-2-acetamido-4-dehydro-2,6-dideoxyglucose => UDP-2-acetamido-2,6-dideoxy-alpha-D-glucose. UDP-2-acetamido-4-dehydro-2,6-dideoxyglucose + NADPH + H+ <=> UDP-2-acetamido-2,6-dideoxy-alpha-D-glucose + NADP+ (R12556, EC 1.1.1.426). Catalysed by UDP-N-acetyl-alpha-D-quinovosamine dehydrogenase: PMA3_20840. Alternatively: UDP-2-acetamido-4-dehydro-2,6-dideoxyglucose + NADH + H+ <=> UDP-2-acetamido-2,6-dideoxy-alpha-D-glucose + NAD+ (R12760, EC 1.1.1.426). Catalysed by UDP-N-acetyl-alpha-D-quinovosamine dehydrogenase: PMA3_20840.

[GDP-Man biosynthesis, Fru-6P => GDP-Man (module M01000, complete in this genome)]
1) D-Fructose 6-phosphate <=> D-Mannose 6-phosphate. D-Mannose 6-phosphate <=> D-Fructose 6-phosphate (R00772, EC 5.3.1.8). Catalysed by mannose-1-phosphate guanylyltransferase / mannose-6-phosphate isomerase: PMA3_24640.
2) D-Mannose 6-phosphate <=> D-Mannose 1-phosphate (R01818, EC 5.4.2.8). Catalysed by phosphomannomutase / phosphoglucomutase: PMA3_29490.
3) D-Mannose 1-phosphate => GDP-mannose. GTP + D-Mannose 1-phosphate <=> Diphosphate + GDP-mannose (R00885, EC 2.7.7.13). Catalysed by mannose-1-phosphate guanylyltransferase / mannose-6-phosphate isomerase: PMA3_24640.

[ADP-LDmanHep biosynthesis, sedoheptulose-7P => ADP-LDmanHep (module M00064, partly present)]
1) Sedoheptulose 7-phosphate <=> D-glycero-beta-D-manno-Heptose 7-phosphate (R05645, EC 5.3.1.28). Catalysed by D-sedoheptulose 7-phosphate isomerase: PMA3_04070.
2) D-glycero-beta-D-manno-Heptose 7-phosphate => D-glycero-beta-D-manno-Heptose 1,7-bisphosphate. ATP + D-glycero-beta-D-manno-Heptose 7-phosphate <=> ADP + D-glycero-beta-D-manno-Heptose 1,7-bisphosphate (R05646, EC 2.7.1.167). Catalysed by D-beta-D-heptose 7-phosphate kinase / D-beta-D-heptose 1-phosphate adenosyltransferase: PMA3_01870.
3) D-glycero-beta-D-manno-Heptose 1,7-bisphosphate => D-glycero-beta-D-manno-Heptose 1-phosphate. D-glycero-beta-D-manno-Heptose 1,7-bisphosphate + H2O <=> D-glycero-beta-D-manno-Heptose 1-phosphate + Orthophosphate (R05647, EC 3.1.3.82). Catalysed by D-glycero-D-manno-heptose 1,7-bisphosphate phosphatase: PMA3_30105.
4) D-glycero-beta-D-manno-Heptose 1-phosphate => ADP-D-glycero-beta-D-manno-heptose. ATP + D-glycero-beta-D-manno-Heptose 1-phosphate <=> Diphosphate + ADP-D-glycero-beta-D-manno-heptose (R05644, EC 2.7.7.70). Catalysed by D-beta-D-heptose 7-phosphate kinase / D-beta-D-heptose 1-phosphate adenosyltransferase: PMA3_01870.
5) ADP-D-glycero-beta-D-manno-heptose => ADP-L-glycero-beta-D-manno-heptose. Reaction R05176. No gene is listed for this step.

[GDP-DDmanHep biosynthesis, sedoheptulose-7P => GDP-DDmanHep (module M01028, partly present)]
1) Sedoheptulose 7-phosphate <=> D-glycero-alpha-D-manno-Heptose 7-phosphate (R09769, EC 5.3.1.28). Catalysed by D-sedoheptulose 7-phosphate isomerase: PMA3_04070.
2) D-glycero-alpha-D-manno-Heptose 7-phosphate => D-glycero-alpha-D-manno-Heptose 1,7-bisphosphate. Reaction R09770. No gene is listed for this step.
3) D-glycero-alpha-D-manno-Heptose 1,7-bisphosphate => D-glycero-alpha-D-manno-Heptose 1-phosphate. D-glycero-alpha-D-manno-Heptose 1,7-bisphosphate + H2O <=> D-glycero-alpha-D-manno-Heptose 1-phosphate + Orthophosphate (R09771, EC 3.1.3.83). Catalysed by D-glycero-D-manno-heptose 1,7-bisphosphate phosphatase: PMA3_30105.
4) D-glycero-alpha-D-manno-Heptose 1-phosphate => GDP-D-glycero-alpha-D-manno-heptose. Reaction R09772. No gene is listed for this step.

[Further reactions]
  UDP-N-acetyl-alpha-D-glucosamine => UDP-2-acetamido-2,6-dideoxy-beta-L-arabino-hexos-4-ulose. UDP-N-acetyl-alpha-D-glucosamine <=> UDP-2-acetamido-2,6-dideoxy-beta-L-arabino-hexos-4-ulose + H2O (R09697, EC 4.2.1.115). Catalysed by UDP-N-acetylglucosamine 4,6-dehydratase: PMA3_08485.
  Pseudaminic acid => CMP-pseudaminic acid. Pseudaminic acid + CTP <=> CMP-pseudaminic acid + Diphosphate (R09843, EC 2.7.7.81). Catalysed by pseudaminic acid cytidylyltransferase: PMA3_08475.
  CDP-4-dehydro-6-deoxy-D-glucose => CDP-4-dehydro-3,6-dideoxy-D-glucose. CDP-4-dehydro-3,6-dideoxy-D-glucose + NAD+ + H2O <=> CDP-4-dehydro-6-deoxy-D-glucose + NADH + H+ (R03391, EC 1.17.1.1). Catalysed by CDP-4-dehydro-6-deoxyglucose reductase, E3: PMA3_29070.
  CDP-4-dehydro-6-deoxy-D-glucose => CDP-4-dehydro-3,6-dideoxy-D-glucose. CDP-4-dehydro-3,6-dideoxy-D-glucose + NADP+ + H2O <=> CDP-4-dehydro-6-deoxy-D-glucose + NADPH + H+ (R03392, EC 1.17.1.1). Catalysed by CDP-4-dehydro-6-deoxyglucose reductase, E3: PMA3_29070.
  UDP-2-acetamido-3-amino-2,3-dideoxy-alpha-D-glucuronate => UDP-2,3-diacetamido-2,3-dideoxy-alpha-D-glucuronate. Acetyl-CoA + UDP-2-acetamido-3-amino-2,3-dideoxy-alpha-D-glucuronate <=> CoA + UDP-2,3-diacetamido-2,3-dideoxy-alpha-D-glucuronate (R10100, EC 2.3.1.201). Catalysed by UDP-2-acetamido-3-amino-2,3-dideoxy-glucuronate N-acetyltransferase: PMA3_20875.
  UDP-glucose => UDP-glucuronate. UDP-glucose + H2O + 2 NAD+ <=> UDP-glucuronate + 2 NADH + 2 H+ (R00286, EC 1.1.1.22). Catalysed by UDPglucose 6-dehydrogenase: PMA3_14760.
  UDP-N-acetyl-alpha-D-glucosamine <=> UDP-N-acetyl-D-mannosamine (R00420, EC 5.1.3.14). Catalysed by UDP-N-acetylglucosamine 2-epimerase (non-hydrolysing): PMA3_16885.
  UDP-glucose <=> UDP-alpha-D-galactose (R00291, EC 5.1.3.2). Catalysed by UDP-glucose 4-epimerase: PMA3_27000.
  GDP-mannose => GDP-D-mannuronate. GDP-mannose + H2O + 2 NAD+ <=> GDP-D-mannuronate + 2 NADH + 2 H+ (R00880, EC 1.1.1.132). Catalysed by GDP-mannose 6-dehydrogenase: PMA3_24585.
  alpha-D-Glucose 6-phosphate <=> D-Fructose 6-phosphate (R13199, EC 5.3.1.9). Catalysed by glucose-6-phosphate isomerase: PMA3_03445, PMA3_18175.
  N-Acetyl-D-glucosamine => N-Acetyl-alpha-D-glucosamine 1-phosphate. N-Acetyl-D-glucosamine + ATP <=> N-Acetyl-alpha-D-glucosamine 1-phosphate + ADP (R08968, EC 2.7.1.162, 2.7.1.-). Catalysed by N-acetylmuramate 1-kinase: PMA3_27530.
  D-Fructose => D-Fructose 6-phosphate. ATP + D-Fructose <=> ADP + D-Fructose 6-phosphate (R00760, EC 2.7.1.4). Catalysed by fructokinase: PMA3_10445, PMA3_18205.

[Modules complete in this genome]
  CMP-KDO biosynthesis, ribulose-5P => CMP-KDO (M00063)
  UDP-Glc biosynthesis, Glc => UDP-Glc (M00549)
  dTDP-L-Rha biosynthesis, Glc-1P => dTDP-L-Rha (M00793)
  UDP-GlcNAc biosynthesis, prokaryotes, Fru-6P => UDP-GlcNAc (M00909)
  UDP-MurNAc biosynthesis, Fru-6P => UDP-MurNAc (M00995)
  UDP-QuiNAc biosynthesis, UDP-GlcNAc => UDP-QuiNAc (M01009)
  UDP-MurNAc biosynthesis, anhMurNAc => UDP-MurNAc (M00996)
  GDP-Man biosynthesis, Fru-6P => GDP-Man (M01000)
